# DNA replication - Chlamydia trachomatis A/7249
KEGG pathway ctrz03030
Organism: Chlamydia trachomatis A/7249 (Prokaryotes > Bacteria > Chlamydiota > Chlamydia)
Genes are placed on KEGG's reference pathway by orthology. The organism may not use every step.
Class: Genetic Information Processing > Replication and repair

[Genes]
- A7249_00277: DNA polymerase III subunit epsilon [K02342; EC 2.7.7.7]
- A7249_00575: DNA polymerase III subunit epsilon [K02342; EC 2.7.7.7]
- A7249_00585: DNA polymerase III subunit alpha [K02337; EC 2.7.7.7]
- A7249_00199: DNA polymerase III subunit delta' [K02343; EC 2.7.7.7]
- A7249_00355: DNA polymerase III subunits gamma and tau [K02343; EC 2.7.7.7]
- A7249_00049: hypothetical protein [K02340; EC 2.7.7.7]
- A7249_00079: DNA polymerase III subunit beta [K02338; EC 2.7.7.7]
- A7249_p3: putative helicase, DnaB family [K02314; EC 5.6.2.3]
- A7249_00535: replicative DNA helicase [K02314; EC 5.6.2.3]
- A7249_00852: DNA primase [K02316; EC 2.7.7.101]
- A7249_00046: single-stranded DNA-binding protein [K03111]
- A7249_00031: ribonuclease HII [K03470; EC 3.1.26.4]
- A7249_00009: ribonuclease HIII [K03471; EC 3.1.26.4]
- A7249_00151: NAD-dependent DNA ligase LigA [K01972; EC 6.5.1.2]
